One subsystem of bin13.mdl (vicru93/Community-scale-metabolic-modelling-in-AD), a genome-scale metabolic model of an organism or community that the file does not name: 5 reactions and 8 genes.
The model file names no subsystems; reactions are grouped by the subsystem or pathway that their identifiers have in BiGG, VMH, KEGG or MetaCyc, so a group may be only a fragment of its pathway.

- H2O + O2 + Pyridoxamine phosphate => NH3 + Pyridoxal phosphate + H2O2 in the cytosol. Pyridoxamine-5'-phosphate:oxygen oxidoreductase (deaminating) (EC 1.4.3.5), encoded by bin13.fa_assembly.RAST.CDS.3121 and bin13.fa_assembly.RAST.CDS.3121_mRNA.
- H2O + 4-(Phosphonooxy)-threonine => Phosphate + 4-Hydroxy-L-threonine in the cytosol. O-Phospho-4-hydroxy-L-threonine phospho-lyase (adding water) (EC 4.2.3.1), encoded by bin13.fa_assembly.RAST.CDS.1732_mRNA and bin13.fa_assembly.RAST.CDS.1732.
- L-Glutamine + Glyceraldehyde3-phosphate + D-Ribulose5-phosphate => 3 H2O + Phosphate + Pyridoxal phosphate + L-Glutamate + H+ in the cytosol. Pyridoxal 5-phosphate synthase, encoded by bin13.fa_assembly.RAST.CDS.2793_mRNA and bin13.fa_assembly.RAST.CDS.2793.
- 2-Oxoglutarate + 4-(Phosphonooxy)-threonine <=> L-Glutamate + 2-Oxo-3-hydroxy-4-phosphobutanoate in the cytosol. O-Phospho-4-hydroxy-L-threonine:2-oxoglutarate aminotransferase (EC 2.6.1.52), encoded by bin13.fa_assembly.RAST.CDS.2191_mRNA and bin13.fa_assembly.RAST.CDS.2191.
- O2 + Pyridoxine phosphate => Pyridoxal phosphate + H2O2 in the cytosol. Pyridoxine 5-phosphate:oxygen oxidoreductase (deaminating) (EC 1.4.3.5), encoded by bin13.fa_assembly.RAST.CDS.3121 and bin13.fa_assembly.RAST.CDS.3121_mRNA.

Genes: bin13.fa_assembly.RAST.CDS.3121, bin13.fa_assembly.RAST.CDS.3121_mRNA, bin13.fa_assembly.RAST.CDS.1732_mRNA, bin13.fa_assembly.RAST.CDS.1732, bin13.fa_assembly.RAST.CDS.2793_mRNA, bin13.fa_assembly.RAST.CDS.2793, bin13.fa_assembly.RAST.CDS.2191_mRNA, bin13.fa_assembly.RAST.CDS.2191

Subsystem: Vitamin B6 metabolism